Nucleotide Salvage Pathway in an organism or community that the file does not name
Subsystem of task4_part1 (Omid-SH/COBRA-toolbox), a genome-scale metabolic model of an organism or community that the file does not name. It holds 130 reactions.
The model file names no subsystems; reactions are grouped by the subsystem or pathway that their identifiers have in BiGG, VMH, KEGG or MetaCyc, so a group may be only a fragment of its pathway.

1. 2',3'-cyclic-nucleotide phosphodiesterase (UMP) (periplasm), EC 3.1.4.16
   H2O + 2',3'-Cyclic UMP => 3 UMP C9H11N2O9P + H+  (periplasm)

2. 3'-nucleotidase (UMP) (periplasm), EC 3.1.3.6
   3 UMP C9H11N2O9P + H2O => Phosphate + Uridine  (periplasm)

3. 2',3'-cyclic-nucleotide phosphodiesterase (CMP) (periplasm), EC 3.1.4.16
   2',3'-Cyclic CMP + H2O => 3 CMP C9H12N3O8P + H+  (periplasm)

4. 3'-nucleotidase (CMP) (periplasm), EC 3.1.3.6
   3 CMP C9H12N3O8P + H2O => Cytidine + Phosphate  (periplasm)

5. 2',3'-cyclic-nucleotide phosphodiesterase (AMP) (periplasm), EC 3.1.4.16
   2',3'-Cyclic AMP + H2O => 3 AMP C10H12N5O7P + H+  (periplasm)

6. 3'-nucleotidase (AMP) (periplasm), EC 3.1.3.6
   3 AMP C10H12N5O7P + H2O => Adenosine + Phosphate  (periplasm)

7. 2',3'-cyclic-nucleotide phosphodiesterase (GMP) (periplasm), EC 3.1.4.16
   2',3'-Cyclic GMP + H2O => Guanosine 3 phosphate C10H12N5O8P + H+  (periplasm)

8. 3'-nucleotidase (GMP) (periplasm), EC 3.1.3.6
   Guanosine 3 phosphate C10H12N5O8P + H2O => Guanosine + Phosphate  (periplasm)

9. Adenylate kinase, EC 2.7.4.3
   AMP C10H12N5O7P + ATP C10H12N5O13P3 <=> 2 ADP C10H12N5O10P2  (cytosol)

10. Adentylate kinase (GTP), EC 2.7.4.10, 2.7.4.4
   AMP C10H12N5O7P + GTP C10H12N5O14P3 <=> GDP C10H12N5O11P2 + ADP C10H12N5O10P2  (cytosol)

11. Adenylate cyclase, EC 4.6.1.1
   ATP C10H12N5O13P3 => CAMP C10H11N5O6P + Diphosphate  (cytosol)

12. 3',5'-cyclic-nucleotide phosphodiesterase, EC 3.1.4.17, 3.1.4.53
   CAMP C10H11N5O6P + H2O => AMP C10H12N5O7P + H+  (cytosol)

13. ADPribose diphosphatase, EC 3.6.1.13
   ADPribose C15H21N5O14P2 + H2O => Alpha-D-Ribose 5-phosphate + AMP C10H12N5O7P + 2 H+  (cytosol)

14. AMP nucleosidase, EC 3.2.2.4
   AMP C10H12N5O7P + H2O => Adenine + Alpha-D-Ribose 5-phosphate  (cytosol)

15. Adenine deaminase, EC 3.5.4.2
   Adenine + H2O + H+ => Hypoxanthine + Ammonium  (cytosol)

16. Hypoxanthine dehydrogenase, EC 1.17.1.4
   H2O + Hypoxanthine + Nicotinamide adenine dinucleotide => H+ + Nicotinamide adenine dinucleotide - reduced + Xanthine  (cytosol)

17. Purine-nucleoside phosphorylase (Xanthosine), EC 2.4.2.-, 2.4.2.1
   Phosphate + Xanthosine <=> Alpha-D-Ribose 1-phosphate + Xanthine  (cytosol)

18. Purine-nucleoside phosphorylase (Adenosine), EC 2.4.2.1
   Adenosine + Phosphate <=> Adenine + Alpha-D-Ribose 1-phosphate  (cytosol)

19. Adenine phosphoribosyltransferase, EC 2.4.2.7, 2.4.2.8
   5-Phospho-alpha-D-ribose 1-diphosphate + Adenine => AMP C10H12N5O7P + Diphosphate  (cytosol)

20. Purine-nucleoside phosphorylase (Deoxyadenosine), EC 2.4.2.1
   dad-2 + Phosphate <=> 2-Deoxy-D-ribose 1-phosphate + Adenine  (cytosol)

21. Deoxyuridine phosphorylase, EC 2.4.2.1, 2.4.2.2, 2.4.2.3
   Deoxyuridine + Phosphate <=> 2-Deoxy-D-ribose 1-phosphate + Uracil  (cytosol)

22. Purine-nucleoside phosphorylase (Deoxyguanosine), EC 2.4.2.1, 2.4.2.4
   Deoxyguanosine + Phosphate <=> 2-Deoxy-D-ribose 1-phosphate + Guanine  (cytosol)

23. Purine-nucleoside phosphorylase (Deoxyinosine), EC 2.4.2.1, 2.4.2.4
   Deoxyinosine + Phosphate <=> 2-Deoxy-D-ribose 1-phosphate + Hypoxanthine  (cytosol)

24. Hypoxanthine phosphoribosyltransferase (Hypoxanthine), EC 2.4.2.8
   Hypoxanthine + 5-Phospho-alpha-D-ribose 1-diphosphate => IMP C10H11N4O8P + Diphosphate  (cytosol)

25. 5'-nucleotidase (IMP), EC 3.1.3.5, 3.1.3.99
   H2O + IMP C10H11N4O8P => Inosine + Phosphate  (cytosol)

26. Inosine hydrolase, EC 3.2.2.1, 3.2.2.2, 3.2.2.8
   H2O + Inosine => Hypoxanthine + rib-D  (cytosol)

27. Purine-nucleoside phosphorylase (Inosine), EC 2.4.2.1, 2.4.2.15
   Inosine + Phosphate <=> Hypoxanthine + Alpha-D-Ribose 1-phosphate  (cytosol)

28. Purine-nucleoside phosphorylase (Guanosine), EC 2.4.2.1, 2.4.2.15
   Guanosine + Phosphate <=> Guanine + Alpha-D-Ribose 1-phosphate  (cytosol)

29. Guanine deaminase, EC 3.5.4.3
   Guanine + H2O + H+ => Xanthine + Ammonium  (cytosol)

30. Xanthine dehydrogenase, EC 1.17.1.4
   H2O + Nicotinamide adenine dinucleotide + Xanthine => H+ + Nicotinamide adenine dinucleotide - reduced + Urate C5H4N4O3  (cytosol)

31. Xanthine phosphoribosyltransferase, EC 2.4.2.22, 2.4.2.8
   5-Phospho-alpha-D-ribose 1-diphosphate + Xanthine => Diphosphate + Xanthosine 5'-phosphate  (cytosol)

32. 5'-nucleotidase (XMP), EC 3.1.3.5
   H2O + Xanthosine 5'-phosphate => Xanthosine + Phosphate  (cytosol)

33. Xanthosine hydrolase, EC 3.2.2.1
   H2O + Xanthosine => rib-D + Xanthine  (cytosol)

34. Guanine phosphoribosyltransferase, EC 2.4.2.22, 2.4.2.7, 2.4.2.8
   Guanine + 5-Phospho-alpha-D-ribose 1-diphosphate => GMP C10H12N5O8P + Diphosphate  (cytosol)

35. Guanylate kinase (GMP:ATP), EC 2.7.4.8
   ATP C10H12N5O13P3 + GMP C10H12N5O8P <=> ADP C10H12N5O10P2 + GDP C10H12N5O11P2  (cytosol)

36. 5'-nucleotidase (GMP), EC 3.1.3.5
   GMP C10H12N5O8P + H2O => Guanosine + Phosphate  (cytosol)

37. Guanosine kinase, EC 2.7.1.73
   Guanosine + ATP C10H12N5O13P3 => ADP C10H12N5O10P2 + GMP C10H12N5O8P + H+  (cytosol)

38. Pyrimidine-nucleoside phosphorylase (uracil), EC 2.4.2.2, 2.4.2.3
   Phosphate + Uridine <=> Alpha-D-Ribose 1-phosphate + Uracil  (cytosol)

39. Uracil phosphoribosyltransferase, EC 2.4.2.9
   5-Phospho-alpha-D-ribose 1-diphosphate + Uracil => Diphosphate + UMP C9H11N2O9P  (cytosol)

40. 5'-nucleotidase (UMP), EC 3.1.3.5
   H2O + UMP C9H11N2O9P => Phosphate + Uridine  (cytosol)

41. Uridine kinase (GTP:Uridine), EC 2.7.1.48
   GTP C10H12N5O14P3 + Uridine => GDP C10H12N5O11P2 + H+ + UMP C9H11N2O9P  (cytosol)

42. UMP kinase, EC 2.7.4.14, 2.7.4.22, 2.7.4.4
   ATP C10H12N5O13P3 + UMP C9H11N2O9P <=> ADP C10H12N5O10P2 + UDP C9H11N2O12P2  (cytosol)

43. Nucleoside-diphosphate kinase (ATP:UDP), EC 2.7.4.6
   ATP C10H12N5O13P3 + UDP C9H11N2O12P2 <=> ADP C10H12N5O10P2 + UTP C9H11N2O15P3  (cytosol)

44. Nucleoside triphosphate pyrophosphorylase (utp), EC 3.6.1.8, 3.6.1.9
   H2O + UTP C9H11N2O15P3 => H+ + Diphosphate + UMP C9H11N2O9P  (cytosol)

45. Ribonucleoside-triphosphate reductase (UTP) (flavodoxin)
   Flavodoxin (reduced) - obsolete + UTP C9H11N2O15P3 => DUTP C9H11N2O14P3 + Flavodoxin (oxidized) - obsolete + H2O  (cytosol) Closed in the default model.

46. DUTP diphosphatase, EC 3.6.1.-, 3.6.1.23, 3.6.1.9
   DUTP C9H11N2O14P3 + H2O => DUMP C9H11N2O8P + H+ + Diphosphate  (cytosol)

47. 5'-nucleotidase (dUMP), EC 3.1.3.5, 3.1.3.89
   DUMP C9H11N2O8P + H2O => Deoxyuridine + Phosphate  (cytosol)

48. Deoxyuridine kinase (ATP:Deoxyuridine), EC 2.7.1.145, 2.7.1.21
   ATP C10H12N5O13P3 + Deoxyuridine => DUMP C9H11N2O8P + ADP C10H12N5O10P2 + H+  (cytosol)

49. Thymidylate synthase, EC 2.1.1.45
   DUMP C9H11N2O8P + 5,10-Methylenetetrahydrofolate => 7,8-Dihydrofolate + DTMP C10H13N2O8P  (cytosol)

50. DTMP kinase, EC 2.7.4.12, 2.7.4.13, 2.7.4.9
   DTMP C10H13N2O8P + ATP C10H12N5O13P3 <=> ADP C10H12N5O10P2 + DTDP C10H13N2O11P2  (cytosol)

51. Nucleoside-diphosphate kinase (ATP:dTDP), EC 2.7.4.6
   ATP C10H12N5O13P3 + DTDP C10H13N2O11P2 <=> ADP C10H12N5O10P2 + DTTP C10H13N2O14P3  (cytosol)

52. Nucleoside triphosphate pyrophosphorylase (dttp), EC 3.6.1.19, 3.6.1.9
   DTTP C10H13N2O14P3 + H2O => DTMP C10H13N2O8P + H+ + Diphosphate  (cytosol)

53. 5'-nucleotidase (dTMP), EC 3.1.3.35, 3.1.3.5, 3.1.3.89
   DTMP C10H13N2O8P + H2O => Thymidine C10H14N2O5 + Phosphate  (cytosol)

54. Thymidine kinase (ATP:thymidine), EC 2.7.1.145, 2.7.1.21
   ATP C10H12N5O13P3 + Thymidine C10H14N2O5 => ADP C10H12N5O10P2 + DTMP C10H13N2O8P + H+  (cytosol)

55. Thymidine phosphorylase, EC 2.4.2.2, 2.4.2.4
   Phosphate + Thymidine C10H14N2O5 => 2-Deoxy-D-ribose 1-phosphate + Thymine C5H6N2O2  (cytosol) Closed in the default model.

56. Uridylate kinase (dUMP), EC 2.7.4.13, 2.7.4.4, 2.7.4.9
   ATP C10H12N5O13P3 + DUMP C9H11N2O8P <=> ADP C10H12N5O10P2 + DUDP C9H11N2O11P2  (cytosol)

57. Nucleoside-diphosphate kinase (ATP:dUDP), EC 2.7.4.6
   DUDP C9H11N2O11P2 + ATP C10H12N5O13P3 <=> ADP C10H12N5O10P2 + DUTP C9H11N2O14P3  (cytosol)

58. Ribonucleoside-diphosphate reductase (UDP), EC 1.17.4.1
   Reduced thioredoxin + UDP C9H11N2O12P2 => DUDP C9H11N2O11P2 + H2O + Oxidized thioredoxin  (cytosol)

59. Ribonucleoside-diphosphate reductase (UDP) (glutaredoxin)
   Glutaredoxin (reduced) + UDP C9H11N2O12P2 => DUDP C9H11N2O11P2 + Glutaredoxin (oxidized) + H2O  (cytosol)

60. Insosine kinase, EC 2.7.1.73
   ATP C10H12N5O13P3 + Inosine => ADP C10H12N5O10P2 + H+ + IMP C10H11N4O8P  (cytosol)

61. Ap4A hydrolase, EC 3.6.1.41
   P1,P4-Bis(5'-adenosyl) tetraphosphate + H2O => 2 ADP C10H12N5O10P2 + 2 H+  (cytosol)

62. Ap5A hydrolase, EC 3.6.1.61
   P1,P5-Bis(5'-adenosyl) pentaphosphate + H2O => ADP C10H12N5O10P2 + ATP C10H12N5O13P3 + 2 H+  (cytosol)

63. ATP amine hydrolysis (spontaneous), EC 3.5.4.17, 3.5.4.18
   ATP C10H12N5O13P3 + H2O + H+ => ITP C10H11N4O14P3 + Ammonium  (cytosol)

64. Adentylate kinase (ITP)
   ITP C10H11N4O14P3 + AMP C10H12N5O7P <=> IDP C10H11N4O11P2 + ADP C10H12N5O10P2  (cytosol)

65. Nucleoside-triphosphatase (ITP), EC 3.6.1, 3.6.1.5
   H2O + ITP C10H11N4O14P3 => H+ + IDP C10H11N4O11P2 + Phosphate  (cytosol)

66. Nucleoside triphosphate pyrophosphorylase (itp), EC 3.6.1.-, 3.6.1.8, 3.6.1.9
   H2O + ITP C10H11N4O14P3 => H+ + IMP C10H11N4O8P + Diphosphate  (cytosol)

67. Gp4G hydrolase
   P1,P4-Bis(5'-guanosyl) tetraphosphate + H2O => 2 GDP C10H12N5O11P2 + 2 H+  (cytosol)

68. GTP amine hydrolysis (spontaneous)
   GTP C10H12N5O14P3 + H2O + H+ => XTP + Ammonium  (cytosol)

69. Nucleoside-triphosphatase (XTP), EC 3.6.1
   H2O + XTP => XDP + H+ + Phosphate  (cytosol)

70. Nucleoside triphosphate pyrophosphorylase (xtp), EC 3.6.1.-, 3.6.1.66
   H2O + XTP => H+ + Diphosphate + Xanthosine 5'-phosphate  (cytosol)

71. Nucleoside-diphosphate kinase (ATP:GDP), EC 2.7.4.6
   ATP C10H12N5O13P3 + GDP C10H12N5O11P2 <=> ADP C10H12N5O10P2 + GTP C10H12N5O14P3  (cytosol)

72. Nicotinate-nucleotide adenylyltransferase, EC 2.7.7.1, 2.7.7.18
   ATP C10H12N5O13P3 + H+ + Nicotinate D-ribonucleotide <=> Deamino-NAD+ + Diphosphate  (cytosol)

73. 5'-nucleotidase (XMP), EC 3.1.3.5
   Xanthosine 5'-phosphate + H2O => Xanthosine + Phosphate  (periplasm)

74. 5'-nucleotidase (IMP), EC 3.1.3.5, 3.1.3.99
   H2O + IMP C10H11N4O8P => Inosine + Phosphate  (periplasm)

75. 5'-nucleotidase (dIMP) (periplasm)
   DIMP C10H12N4O7P + H2O => Deoxyinosine + Phosphate  (periplasm)

76. 5'-nucleotidase (dUMP), EC 3.1.3.5, 3.1.3.89
   DUMP C9H11N2O8P + H2O => Deoxyuridine + Phosphate  (periplasm)

77. 5'-nucleotidase (UMP), EC 3.1.3.5
   UMP C9H11N2O9P + H2O => Phosphate + Uridine  (periplasm)

78. 5'-nucleotidase (dCMP), EC 3.1.3.5, 3.1.3.89
   DCMP C9H12N3O7P + H2O => Deoxycytidine + Phosphate  (periplasm)

79. 5'-nucleotidase (CMP), EC 3.1.3.5, 3.1.3.91
   CMP C9H12N3O8P + H2O => Cytidine + Phosphate  (periplasm)

80. 5'-nucleotidase (dTMP), EC 3.1.3.35, 3.1.3.5, 3.1.3.89
   DTMP C10H13N2O8P + H2O => Thymidine C10H14N2O5 + Phosphate  (periplasm)

81. 5'-nucleotidase (dAMP), EC 3.1.3.5, 3.1.3.89
   DAMP C10H12N5O6P + H2O => dad-2 + Phosphate  (periplasm)

82. 5'-nucleotidase (AMP), EC 3.1.3.5
   AMP C10H12N5O7P + H2O => Adenosine + Phosphate  (cytosol)

83. Adenosine deaminase, EC 3.5.4.4
   Adenosine + H2O + H+ => Inosine + Ammonium  (cytosol)

84. Adenosine kinase, EC 2.7.1.20, 2.7.1.74
   Adenosine + ATP C10H12N5O13P3 => ADP C10H12N5O10P2 + AMP C10H12N5O7P + H+  (cytosol)

85. 5'-nucleotidase (AMP), EC 3.1.3.5
   AMP C10H12N5O7P + H2O => Adenosine + Phosphate  (periplasm)

86. 5'-nucleotidase (dGMP), EC 3.1.3.5, 3.1.3.89
   DGMP C10H12N5O7P + H2O => Deoxyguanosine + Phosphate  (periplasm)

87. 5'-nucleotidase (GMP), EC 3.1.3.5
   GMP C10H12N5O8P + H2O => Guanosine + Phosphate  (periplasm)

88. Nucleoside-triphosphatase (GTP), EC 3.6.1.15, 3.6.1.5, 3.6.5.1
   GTP C10H12N5O14P3 + H2O => GDP C10H12N5O11P2 + H+ + Phosphate  (cytosol)

89. Nucleoside-triphosphatase (GTP) (periplasm), EC 3.6.1.15, 3.6.1.5, 3.6.5.1
   GTP C10H12N5O14P3 + H2O => GDP C10H12N5O11P2 + H+ + Phosphate  (periplasm)

90. Nucleoside triphosphate pyrophosphorylase (gtp), EC 3.6.1.-, 3.6.1.8, 3.6.1.9
   GTP C10H12N5O14P3 + H2O => GMP C10H12N5O8P + H+ + Diphosphate  (cytosol)

91. Nucleoside triphosphate pyrophosphorylase (atp), EC 3.6.1.8, 3.6.1.9
   ATP C10H12N5O13P3 + H2O => AMP C10H12N5O7P + H+ + Diphosphate  (cytosol)

92. Nucleoside triphosphate tripolyhydrolase
   GTP C10H12N5O14P3 + H2O => Guanosine + Inorganic triphosphate  (cytosol)

93. Ribonucleoside-diphosphate reductase (ADP), EC 1.17.4.1
   ADP C10H12N5O10P2 + Reduced thioredoxin => DADP C10H12N5O9P2 + H2O + Oxidized thioredoxin  (cytosol)

94. Deoxyadenylate kinase, EC 2.7.4.11, 2.7.4.13, 2.7.4.3
   DAMP C10H12N5O6P + ATP C10H12N5O13P3 <=> DADP C10H12N5O9P2 + ADP C10H12N5O10P2  (cytosol)

95. Nucleoside-diphosphate kinase (ATP:dADP), EC 2.7.4.6
   ATP C10H12N5O13P3 + DADP C10H12N5O9P2 <=> ADP C10H12N5O10P2 + DATP C10H12N5O12P3  (cytosol)

96. DATP amine hydrolysis (spontaneous)
   DATP C10H12N5O12P3 + H2O + H+ => DITP(4-) + Ammonium  (cytosol)

97. Nucleoside-triphosphatase (dITP)
   DITP(4-) + H2O => DIDP; 2'-deoxyinosine-5'-diphosphate(3-) + H+ + Phosphate  (cytosol)

98. Nucleoside triphosphate pyrophosphorylase (ditp), EC 3.6.1.-, 3.6.1.66
   DITP(4-) + H2O => DIMP C10H12N4O7P + H+ + Diphosphate  (cytosol)

99. 5'-nucleotidase (dIMP)
   DIMP C10H12N4O7P + H2O => Deoxyinosine + Phosphate  (cytosol)

100. Nucleoside triphosphate pyrophosphorylase (datp), EC 3.6.1.19, 3.6.1.9
   DATP C10H12N5O12P3 + H2O => DAMP C10H12N5O6P + H+ + Diphosphate  (cytosol)

101. 5'-nucleotidase (dAMP), EC 3.1.3.5, 3.1.3.89
   DAMP C10H12N5O6P + H2O => dad-2 + Phosphate  (cytosol)

102. Deoxyadenosine deaminase, EC 3.5.4.4
   dad-2 + H2O + H+ => Deoxyinosine + Ammonium  (cytosol)

103. Ribonucleoside-diphosphate reductase (ADP) (glutaredoxin)
   ADP C10H12N5O10P2 + Glutaredoxin (reduced) => DADP C10H12N5O9P2 + Glutaredoxin (oxidized) + H2O  (cytosol)

104. Ribonucleoside-diphosphate reductase (GDP), EC 1.17.4.1
   GDP C10H12N5O11P2 + Reduced thioredoxin => DGDP C10H12N5O10P2 + H2O + Oxidized thioredoxin  (cytosol)

105. Deoxyguanylate kinase (dGMP:ATP), EC 2.7.4.12, 2.7.4.13, 2.7.4.8
   DGMP C10H12N5O7P + ATP C10H12N5O13P3 <=> DGDP C10H12N5O10P2 + ADP C10H12N5O10P2  (cytosol)

106. Nucleoside-diphosphate kinase (ATP:dGDP), EC 2.7.4.6
   ATP C10H12N5O13P3 + DGDP C10H12N5O10P2 <=> DGTP C10H12N5O13P3 + ADP C10H12N5O10P2  (cytosol)

107. Nucleoside triphosphate pyrophosphorylase (dgtp), EC 3.6.1.-, 3.6.1.19, 3.6.1.9
   DGTP C10H12N5O13P3 + H2O => DGMP C10H12N5O7P + H+ + Diphosphate  (cytosol)

108. 5'-nucleotidase (dGMP), EC 3.1.3.5, 3.1.3.89
   DGMP C10H12N5O7P + H2O => Deoxyguanosine + Phosphate  (cytosol)

109. Nucleoside triphosphate tripolyhydrolase, EC 3.1.5.1
   DGTP C10H12N5O13P3 + H2O => Deoxyguanosine + Inorganic triphosphate  (cytosol)

110. Ribonucleoside-diphosphate reductase (GDP) (glutaredoxin)
   GDP C10H12N5O11P2 + Glutaredoxin (reduced) => DGDP C10H12N5O10P2 + Glutaredoxin (oxidized) + H2O  (cytosol)

111. Ribonucleoside-triphosphate reductase (ATP) (flavodoxin)
   ATP C10H12N5O13P3 + Flavodoxin (reduced) - obsolete => DATP C10H12N5O12P3 + Flavodoxin (oxidized) - obsolete + H2O  (cytosol) Closed in the default model.

112. Ribonucleoside-triphosphate reductase (GTP) (flavodoxin)
   Flavodoxin (reduced) - obsolete + GTP C10H12N5O14P3 => DGTP C10H12N5O13P3 + Flavodoxin (oxidized) - obsolete + H2O  (cytosol) Closed in the default model.

113. CMP nucleosidase, EC 3.2.2.10
   CMP C9H12N3O8P + H2O => Cytosine + Alpha-D-Ribose 5-phosphate  (cytosol)

114. Cytosine deaminase, EC 3.5.4.1
   Cytosine + H2O + H+ => Uracil + Ammonium  (cytosol)

115. Cytidine deaminase, EC 3.5.4.5
   Cytidine + H2O + H+ => Uridine + Ammonium  (cytosol) Closed in the default model.

116. Cytidine kinase (GTP), EC 2.7.1.213, 2.7.1.48
   Cytidine + GTP C10H12N5O14P3 => CMP C9H12N3O8P + GDP C10H12N5O11P2 + H+  (cytosol)

117. Cytidylate kinase (CMP), EC 2.7.4.14, 2.7.4.25
   ATP C10H12N5O13P3 + CMP C9H12N3O8P <=> CDP C9H12N3O11P2 + ADP C10H12N5O10P2  (cytosol)

118. Nucleoside-diphosphate kinase (ATP:CDP), EC 2.7.4.6
   ATP C10H12N5O13P3 + CDP C9H12N3O11P2 <=> ADP C10H12N5O10P2 + CTP C9H12N3O14P3  (cytosol)

119. Nucleoside-triphosphatase (CTP), EC 3.6.1.15, 3.6.1.5
   CTP C9H12N3O14P3 + H2O => CDP C9H12N3O11P2 + H+ + Phosphate  (cytosol)

120. Ribonucleoside-diphosphate reductase (CDP), EC 1.17.4.1
   CDP C9H12N3O11P2 + Reduced thioredoxin => DCDP C9H12N3O10P2 + H2O + Oxidized thioredoxin  (cytosol)

121. Cytidylate kinase (dCMP), EC 2.7.4.13, 2.7.4.14, 2.7.4.25
   DCMP C9H12N3O7P + ATP C10H12N5O13P3 <=> DCDP C9H12N3O10P2 + ADP C10H12N5O10P2  (cytosol)

122. Nucleoside-diphosphate kinase (ATP:dCDP), EC 2.7.4.6
   ATP C10H12N5O13P3 + DCDP C9H12N3O10P2 <=> ADP C10H12N5O10P2 + DCTP C9H12N3O13P3  (cytosol)

123. DCTP deaminase, EC 3.5.4.13
   DCTP C9H12N3O13P3 + H2O + H+ => DUTP C9H11N2O14P3 + Ammonium  (cytosol)

124. Nucleoside triphosphate pyrophosphorylase (dctp), EC 3.6.1.12, 3.6.1.65, 3.6.1.9
   DCTP C9H12N3O13P3 + H2O => DCMP C9H12N3O7P + H+ + Diphosphate  (cytosol)

125. 5'-nucleotidase (dCMP), EC 3.1.3.5, 3.1.3.89
   DCMP C9H12N3O7P + H2O => Deoxycytidine + Phosphate  (cytosol)

126. Deoxycytidine deaminase, EC 3.5.4.5
   Deoxycytidine + H2O + H+ => Deoxyuridine + Ammonium  (cytosol) Closed in the default model.

127. Ribonucleoside-diphosphate reductase (CDP) (glutaredoxin)
   CDP C9H12N3O11P2 + Glutaredoxin (reduced) => DCDP C9H12N3O10P2 + Glutaredoxin (oxidized) + H2O  (cytosol)

128. Nucleoside triphosphate pyrophosphorylase (ctp), EC 3.6.1.65, 3.6.1.8, 3.6.1.9
   CTP C9H12N3O14P3 + H2O => CMP C9H12N3O8P + H+ + Diphosphate  (cytosol)

129. 5'-nucleotidase (CMP), EC 3.1.3.5, 3.1.3.91
   CMP C9H12N3O8P + H2O => Cytidine + Phosphate  (cytosol)

130. Ribonucleoside-triphosphate reductase (CTP) (flavodoxin)
   CTP C9H12N3O14P3 + Flavodoxin (reduced) - obsolete => DCTP C9H12N3O13P3 + Flavodoxin (oxidized) - obsolete + H2O  (cytosol) Closed in the default model.